A KEGG organism pathway
Organism: Heliorestis convoluta (Prokaryotes > Bacteria > Clostridia > Heliorestis) (part 3 of 5)
Projected from a reference pathway through KEGG orthologs, so not all of it need apply to this organism.

[Reaction sequence 41 (genes listed for only part of it)]
5. Porphobilinogen <=> Hydroxymethylbilane. 4 Porphobilinogen + H2O <=> Hydroxymethylbilane + 4 Ammonia (R00084, EC 2.5.1.61). Catalysed by hydroxymethylbilane synthase: hemC (FTV88_1669).
6. Hydroxymethylbilane <=> Uroporphyrinogen III. Hydroxymethylbilane <=> Uroporphyrinogen III + H2O (R03165, EC 4.2.1.75). Catalysed by uroporphyrinogen III methyltransferase / synthase: hemD.
7. Uroporphyrinogen III <=> Coproporphyrinogen III. Uroporphyrinogen III <=> Coproporphyrinogen III + 4 CO2 (R03197, EC 4.1.1.37). Catalysed by uroporphyrinogen decarboxylase: hemE (FTV88_1468).
8. Coproporphyrinogen III <=> Protoporphyrinogen IX. Reaction R03220 or R06895. No gene is listed for this step.
9. Protoporphyrinogen IX <=> Protoporphyrin. Protoporphyrinogen IX + 3 Quinone <=> Protoporphyrin + 3 Hydroquinone (R09489, EC 1.3.5.3). Catalysed by menaquinone-dependent protoporphyrinogen oxidase: FTV88_2681.
10. Protoporphyrin <=> Heme. Reaction R00310. No gene is listed for this step.

[Reaction sequence 42 (genes listed for only part of it)]
1. Malonyl-[acyl-carrier protein] <=> Malonyl-[acp] methyl ester. S-Adenosyl-L-methionine + Malonyl-[acyl-carrier protein] <=> S-Adenosyl-L-homocysteine + Malonyl-[acp] methyl ester (R09543, EC 2.1.1.197). Catalysed by malonyl-CoA O-methyltransferase: bioC (FTV88_0067).
2. Malonyl-[acp] methyl ester <=> 3-Ketoglutaryl-[acp] methyl ester. Malonyl-[acp] methyl ester + Malonyl-[acyl-carrier protein] <=> 3-Ketoglutaryl-[acp] methyl ester + CO2 + Acyl-carrier protein (R10115, EC 2.3.1.179). Catalysed by 3-oxoacyl-[acyl-carrier-protein] synthase II: fabF.
3. 3-Ketoglutaryl-[acp] methyl ester <=> 3-Hydroxyglutaryl-[acp] methyl ester. 3-Ketoglutaryl-[acp] methyl ester + NADPH + H+ <=> 3-Hydroxyglutaryl-[acp] methyl ester + NADP+ (R10116, EC 1.1.1.100). Catalysed by 3-oxoacyl-[acyl-carrier protein] reductase: FTV88_0562, FTV88_2018.
4. 3-Hydroxyglutaryl-[acp] methyl ester <=> Enoylglutaryl-[acp] methyl ester. 3-Hydroxyglutaryl-[acp] methyl ester <=> Enoylglutaryl-[acp] methyl ester + H2O (R10117, EC 4.2.1.59). Catalysed by 3-hydroxyacyl-[acyl-carrier-protein] dehydratase: fabZ.
5. Enoylglutaryl-[acp] methyl ester <=> Glutaryl-[acp] methyl ester. Reaction R10118. No gene is listed for this step.
6. Glutaryl-[acp] methyl ester <=> 3-Ketopimeloyl-[acp] methyl ester. Glutaryl-[acp] methyl ester + Malonyl-[acyl-carrier protein] <=> 3-Ketopimeloyl-[acp] methyl ester + CO2 + Acyl-carrier protein (R10119, EC 2.3.1.179). Catalysed by 3-oxoacyl-[acyl-carrier-protein] synthase II: fabF.
7. 3-Ketopimeloyl-[acp] methyl ester <=> 3-Hydroxypimeloyl-[acp] methyl ester. 3-Ketopimeloyl-[acp] methyl ester + NADPH + H+ <=> 3-Hydroxypimeloyl-[acp] methyl ester + NADP+ (R10120, EC 1.1.1.100). Catalysed by 3-oxoacyl-[acyl-carrier protein] reductase: FTV88_0562, FTV88_2018.
8. 3-Hydroxypimeloyl-[acp] methyl ester <=> Enoylpimeloyl-[acp] methyl ester. 3-Hydroxypimeloyl-[acp] methyl ester <=> Enoylpimeloyl-[acp] methyl ester + H2O (R10121, EC 4.2.1.59). Catalysed by 3-hydroxyacyl-[acyl-carrier-protein] dehydratase: fabZ.
9. Enoylpimeloyl-[acp] methyl ester <=> Pimeloyl-[acyl-carrier protein] methyl ester. Reaction R10122. No gene is listed for this step.
10. Pimeloyl-[acyl-carrier protein] methyl ester <=> Pimeloyl-[acyl-carrier protein]. Pimeloyl-[acyl-carrier protein] methyl ester + H2O <=> Pimeloyl-[acyl-carrier protein] + Methanol (R09725, EC 3.1.1.85). Catalysed by pimeloyl-[acyl-carrier protein] methyl ester esterase: FTV88_0068.

[Reaction sequence 43 (genes listed for only part of it)]
1. Uroporphyrinogen III <=> Precorrin 2. Reaction R03194 (hemD), as in step 1 of reaction sequence 35.
2. Precorrin 2 <=> Precorrin 3A. S-Adenosyl-L-methionine + Precorrin 2 <=> S-Adenosyl-L-homocysteine + Precorrin 3A + H+ (R03948, EC 2.1.1.130). Catalysed by precorrin-2/cobalt-factor-2 C20-methyltransferase: FTV88_0725, FTV88_2834.
3. Precorrin 3A <=> Precorrin 3B. Reaction R05217. No gene is listed for this step.
4. Precorrin 3B <=> Precorrin 4. S-Adenosyl-L-methionine + Precorrin 3B <=> S-Adenosyl-L-homocysteine + Precorrin 4 (R05180, EC 2.1.1.131). Catalysed by precorrin-3B C17-methyltransferase / cobalt-factor III methyltransferase: cobJ.
5. Precorrin 4 <=> Precorrin 5. S-Adenosyl-L-methionine + Precorrin 4 <=> S-Adenosyl-L-homocysteine + Precorrin 5 (R05181, EC 2.1.1.133). Catalysed by precorrin-4/cobalt-precorrin-4 C11-methyltransferase: cobM.
6. Precorrin 5 <=> Precorrin 6X. Reaction R05219. No gene is listed for this step.
7. Precorrin 6X <=> Precorrin 6Y. Precorrin 6Y + NADP+ <=> Precorrin 6X + NADPH + H+ (R05150, EC 1.3.1.54). Catalysed by precorrin-6A/cobalt-precorrin-6A reductase: cobK.
8. Precorrin 6Y <=> Precorrin 8X. 2 S-Adenosyl-L-methionine + Precorrin 6Y <=> 2 S-Adenosyl-L-homocysteine + Precorrin 8X + CO2 (R05149, EC 2.1.1.132). Catalysed by precorrin-6B C5,15-methyltransferase / cobalt-precorrin-6B C5,C15-methyltransferase: cbiE.
9. Precorrin 8X <=> Hydrogenobyrinate (R05177, EC 5.4.99.61). Catalysed by precorrin-8X/cobalt-precorrin-8 methylmutase: cobH.
10. Hydrogenobyrinate <=> Hydrogenobyrinate a,c diamide. Hydrogenobyrinate + 2 L-Glutamine + 2 ATP + 2 H2O <=> Hydrogenobyrinate a,c diamide + 2 Orthophosphate + 2 L-Glutamate + 2 ADP (R05224, EC 6.3.5.9). Catalysed by cobyrinic acid a,c-diamide synthase: FTV88_0713.
11. Hydrogenobyrinate a,c diamide <=> Cob(II)yrinate a,c diamide. Reaction R05227. No gene is listed for this step.

[Reaction sequence 44 (genes listed for only part of it)]
1. GTP <=> Formamidopyrimidine nucleoside triphosphate. GTP + H2O <=> Formamidopyrimidine nucleoside triphosphate (R00428, EC 3.5.4.16). Catalysed by GTP cyclohydrolase IA: folE (FTV88_2167).
2. Formamidopyrimidine nucleoside triphosphate <=> 2,5-Diaminopyrimidine nucleoside triphosphate. Formamidopyrimidine nucleoside triphosphate + H2O <=> 2,5-Diaminopyrimidine nucleoside triphosphate + Formate (R05046, EC 3.5.4.16). Catalysed by GTP cyclohydrolase IA: folE.
3. 2,5-Diaminopyrimidine nucleoside triphosphate <=> 2,5-Diamino-6-(5'-triphosphoryl-3',4'-trihydroxy-2'-oxopentyl)-amino-4-oxopyrimidine (R05048, EC 3.5.4.16). Catalysed by GTP cyclohydrolase IA: folE.
4. 2,5-Diamino-6-(5'-triphosphoryl-3',4'-trihydroxy-2'-oxopentyl)-amino-4-oxopyrimidine <=> 7,8-Dihydroneopterin 3'-triphosphate. 7,8-Dihydroneopterin 3'-triphosphate + H2O <=> 2,5-Diamino-6-(5'-triphosphoryl-3',4'-trihydroxy-2'-oxopentyl)-amino-4-oxopyrimidine (R04639, EC 3.5.4.16). Catalysed by GTP cyclohydrolase IA: folE.
5. 7,8-Dihydroneopterin 3'-triphosphate <=> 6-Carboxy-5,6,7,8-tetrahydropterin. 7,8-Dihydroneopterin 3'-triphosphate + H2O <=> 6-Carboxy-5,6,7,8-tetrahydropterin + Acetaldehyde + Triphosphate (R09959, EC 4.1.2.50). Catalysed by 6-pyruvoyltetrahydropterin/6-carboxytetrahydropterin synthase: queD (FTV88_3270).
6. 6-Carboxy-5,6,7,8-tetrahydropterin <=> 7-Carboxy-7-carbaguanine. 6-Carboxy-5,6,7,8-tetrahydropterin <=> 7-Carboxy-7-carbaguanine + Ammonia (R10002, EC 4.3.99.3). Catalysed by 7-carboxy-7-deazaguanine synthase: queE (FTV88_2166).
7. 7-Carboxy-7-carbaguanine <=> 7-Cyano-7-carbaguanine. 2 ATP + Ammonia + 7-Carboxy-7-carbaguanine <=> 2 AMP + 2 Diphosphate + 7-Cyano-7-carbaguanine (R09978, EC 6.3.4.20). Catalysed by 7-cyano-7-deazaguanine synthase: queC (FTV88_3328).
8. 7-Cyano-7-carbaguanine <=> 7-Aminomethyl-7-carbaguanine. Reaction R07605. No gene is listed for this step.

[Reaction sequence 45 (genes listed for only part of it)]
1. Sulfur-carrier protein <=> Adenylyl-[sulfur-carrier protein]. Reaction R07459. No gene is listed for this step.
2. Adenylyl-[sulfur-carrier protein] <=> Thiocarboxy-[sulfur-carrier protein]. Reaction R07461. No gene is listed for this step.
3. New starting compound: L-Tyrosine <=> Iminoglycine. L-Tyrosine + S-Adenosyl-L-methionine + Reduced acceptor <=> Iminoglycine + 4-Cresol + 5'-Deoxyadenosine + L-Methionine + Acceptor (R10246, EC 4.1.99.19). Catalysed by 2-iminoacetate synthase: hydG (FTV88_1003), thiH (FTV88_1718).
4. 1-Deoxy-D-xylulose 5-phosphate + Iminoglycine + Thiocarboxy-[sulfur-carrier protein] <=> 2-[(2R,5Z)-2-Carboxy-4-methylthiazol-5(2H)-ylidene]ethyl phosphate. 1-Deoxy-D-xylulose 5-phosphate + Iminoglycine + Thiocarboxy-[sulfur-carrier protein] <=> 2-[(2R,5Z)-2-Carboxy-4-methylthiazol-5(2H)-ylidene]ethyl phosphate + Sulfur-carrier protein + 2 H2O (R10247, EC 2.8.1.10). Catalysed by thiazole synthase: thiG (FTV88_1719).
5. 2-[(2R,5Z)-2-Carboxy-4-methylthiazol-5(2H)-ylidene]ethyl phosphate <=> 2-(2-Carboxy-4-methylthiazol-5-yl)ethyl phosphate. Reaction R09977. No gene is listed for this step.
6. New starting compound: Aminoimidazole ribotide <=> 4-Amino-2-methyl-5-(phosphooxymethyl)pyrimidine. Aminoimidazole ribotide + S-Adenosyl-L-methionine <=> 4-Amino-2-methyl-5-(phosphooxymethyl)pyrimidine + 5'-Deoxyadenosine + L-Methionine + Formate + CO (R03472, EC 4.1.99.17). Catalysed by phosphomethylpyrimidine synthase: thiC (FTV88_2328).
7. 4-Amino-2-methyl-5-(phosphooxymethyl)pyrimidine <=> 4-Amino-5-hydroxymethyl-2-methylpyrimidine diphosphate. ATP + 4-Amino-2-methyl-5-(phosphooxymethyl)pyrimidine <=> ADP + 4-Amino-5-hydroxymethyl-2-methylpyrimidine diphosphate (R04509, EC 2.7.4.7). Catalysed by hydroxymethylpyrimidine/phosphomethylpyrimidine kinase: thiD (FTV88_2330).
8. 4-Amino-5-hydroxymethyl-2-methylpyrimidine diphosphate + 2-(2-Carboxy-4-methylthiazol-5-yl)ethyl phosphate <=> Thiamin monophosphate. 4-Amino-5-hydroxymethyl-2-methylpyrimidine diphosphate + 2-(2-Carboxy-4-methylthiazol-5-yl)ethyl phosphate <=> Thiamin monophosphate + Diphosphate + CO2 (R10712, EC 2.5.1.3). Catalysed by thiamine-phosphate pyrophosphorylase: FTV88_0982, FTV88_0983.
9. Thiamin monophosphate <=> Thiamin diphosphate. ATP + Thiamin monophosphate <=> ADP + Thiamin diphosphate (R00617, EC 2.7.4.16). Catalysed by thiamine-monophosphate kinase: thiL (FTV88_2329).

[Reaction sequence 46]
1. L-Glutamine <=> Carbamoyl phosphate. 2 ATP + L-Glutamine + HCO3- + H2O <=> 2 ADP + Orthophosphate + L-Glutamate + Carbamoyl phosphate (R00575, EC 6.3.5.5). Catalysed by carbamoyl-phosphate synthase large subunit: FTV88_1866, FTV88_3063; carbamoyl-phosphate synthase small subunit: FTV88_1865, FTV88_3064.
2. Carbamoyl phosphate <=> N-Carbamoyl-L-aspartate. Carbamoyl phosphate + L-Aspartate <=> Orthophosphate + N-Carbamoyl-L-aspartate (R01397, EC 2.1.3.2). Catalysed by aspartate carbamoyltransferase catalytic subunit: pyrB (FTV88_1863).
3. N-Carbamoyl-L-aspartate <=> (S)-Dihydroorotate. (S)-Dihydroorotate + H2O <=> N-Carbamoyl-L-aspartate (R01993, EC 3.5.2.3). Catalysed by dihydroorotase: pyrC (FTV88_1864).
4. (S)-Dihydroorotate <=> Orotate. (S)-Dihydroorotate + NAD+ <=> Orotate + H+ + NADH (R01869, EC 1.3.1.14). Catalysed by dihydroorotate dehydrogenase electron transfer subunit: FTV88_1867; dihydroorotate dehydrogenase (NAD+) catalytic subunit: FTV88_1868.
5. Orotate + 5-Phospho-alpha-D-ribose 1-diphosphate <=> Orotidine 5'-phosphate. Orotidine 5'-phosphate + Diphosphate <=> Orotate + 5-Phospho-alpha-D-ribose 1-diphosphate (R01870, EC 2.4.2.10). Catalysed by orotate phosphoribosyltransferase: pyrE (FTV88_0422).
6. Orotidine 5'-phosphate <=> UMP. Orotidine 5'-phosphate <=> UMP + CO2 (R00965, EC 4.1.1.23). Catalysed by orotidine-5'-phosphate decarboxylase: pyrF (FTV88_0423).

[Reaction sequence 47 (genes listed for only part of it)]
1. CO2 <=> CO. CO + H2O + 2 Oxidized ferredoxin <=> CO2 + 2 Reduced ferredoxin + 2 H+ (R07157, EC 1.2.7.4). Catalysed by anaerobic carbon-monoxide dehydrogenase catalytic subunit: FTV88_2859, FTV88_3326.
2. From the substrate of step 1: CO2 <=> Formate. Reaction R00134 or R12754. No gene is listed for this step.
3. Formate + Tetrahydrofolate <=> 10-Formyltetrahydrofolate. Reaction R00943 (fhs), as in step 4 of reaction sequence 23.
4. 10-Formyltetrahydrofolate <=> 5,10-Methenyltetrahydrofolate. Reaction R01655 (folD, fchA), as in step 3 of reaction sequence 23.
5. 5,10-Methenyltetrahydrofolate <=> 5,10-Methylenetetrahydrofolate. Reaction R01220 (folD), as in step 2 of reaction sequence 23.
6. 5,10-Methylenetetrahydrofolate <=> 5-Methyltetrahydrofolate. Reaction R07168. No gene is listed for this step.
7. CO + 5-Methyltetrahydrofolate => Tetrahydrofolate + Acetyl-CoA. 5-Methyltetrahydrofolate + Co(I) corrinoid protein + H+ <=> Methyl-Co(III) corrinoid protein + Tetrahydrofolate (R02289, EC 2.1.1.258). Catalysed by 5-methyltetrahydrofolate corrinoid/iron sulfur protein methyltransferase: metH (FTV88_3024). Then: Acetyl-CoA + Co(I) corrinoid protein + H+ <=> CO + Methyl-Co(III) corrinoid protein + CoA (R08433). No gene is listed for this reaction. Alternatively: Tetrahydrofolate + Acetyl-CoA <=> 5-Methyltetrahydrofolate + CoA + CO (R10243, EC 2.1.1.258). Catalysed by 5-methyltetrahydrofolate corrinoid/iron sulfur protein methyltransferase: metH.

[Reaction sequence 48 (genes listed for only part of it)]
1. Methylamine <=> 2-(Methylthio)ethanesulfonate. Reaction R09998. No gene is listed for this step.
2. New starting compound: Dimethylamine <=> 2-(Methylthio)ethanesulfonate. Dimethylamine + Coenzyme M <=> 2-(Methylthio)ethanesulfonate + Methylamine (R09999, EC 2.1.1.247, 2.1.1.249). Catalysed by dimethylamine corrinoid protein: FTV88_1467.
3. New starting compound: Trimethylamine <=> 2-(Methylthio)ethanesulfonate. Reaction R09124. No gene is listed for this step.
4. 2-(Methylthio)ethanesulfonate + Coenzyme B <=> Methane + Coenzyme M 7-mercaptoheptanoylthreonine-phosphate heterodisulfide. Reaction R04541. No gene is listed for this step.
5. Coenzyme M 7-mercaptoheptanoylthreonine-phosphate heterodisulfide <=> Coenzyme B. Coenzyme B + Coenzyme M + 2 Oxidized ferredoxin <=> Coenzyme M 7-mercaptoheptanoylthreonine-phosphate heterodisulfide + 2 Reduced ferredoxin + 2 H+ (R11931, EC 1.8.7.3). Catalysed by heterodisulfide reductase subunit A2: FTV88_1704; heterodisulfide reductase subunit B2: hdrB (FTV88_1703); heterodisulfide reductase subunit C2: FTV88_1702. Alternatively: Coenzyme B + Coenzyme M + 2 Coenzyme F420 + 2 Reduced ferredoxin + 2 H+ <=> Coenzyme M 7-mercaptoheptanoylthreonine-phosphate heterodisulfide + 2 Reduced coenzyme F420 + 2 Oxidized ferredoxin (R11928, EC 1.8.98.4). Catalysed by heterodisulfide reductase subunit A2: FTV88_1704; heterodisulfide reductase subunit B2: hdrB; heterodisulfide reductase subunit C2: FTV88_1702. Alternatively: Coenzyme B + Coenzyme M + 2 Reduced ferredoxin + 2 H+ <=> Coenzyme M 7-mercaptoheptanoylthreonine-phosphate heterodisulfide + 2 Oxidized ferredoxin + 2 Hydrogen (R11943, EC 1.8.98.5). Catalysed by heterodisulfide reductase subunit A2: FTV88_1704; heterodisulfide reductase subunit B2: hdrB; heterodisulfide reductase subunit C2: FTV88_1702; F420-non-reducing hydrogenase iron-sulfur subunit: mvhD (FTV88_1705). Alternatively: Coenzyme B + Coenzyme M + 2 Reduced ferredoxin + 2 CO2 + 2 H+ <=> Coenzyme M 7-mercaptoheptanoylthreonine-phosphate heterodisulfide + 2 Oxidized ferredoxin + 2 Formate (R11944, EC 1.8.98.6). Catalysed by formate dehydrogenase (coenzyme F420) beta subunit: FTV88_1706; heterodisulfide reductase subunit A2: FTV88_1704; heterodisulfide reductase subunit B2: hdrB; heterodisulfide reductase subunit C2: FTV88_1702; F420-non-reducing hydrogenase iron-sulfur subunit: mvhD.

[Reaction sequence 49 (genes listed for only part of it)]
1. ADP <=> dADP. Reaction R02017. No gene is listed for this step.
2. dADP <=> dATP. ATP + dADP <=> ADP + dATP (R01137, EC 2.7.4.6). Catalysed by nucleoside-diphosphate kinase: ndkB.
3. New starting compound: GDP <=> dGDP. Reaction R02019. No gene is listed for this step.
4. dGDP <=> dGTP. ATP + dGDP <=> ADP + dGTP (R01857, EC 2.7.4.6). Catalysed by nucleoside-diphosphate kinase: ndkB.
5. New starting compound: CDP <=> dCDP. Reaction R02024. No gene is listed for this step.
6. dCDP <=> dCTP. ATP + dCDP <=> ADP + dCTP (R02326, EC 2.7.4.6). Catalysed by nucleoside-diphosphate kinase: ndkB.
7. New starting compound: UDP <=> dUDP. Reaction R02018. No gene is listed for this step.
8. dUDP <=> dUTP. ATP + dUDP <=> ADP + dUTP (R02331, EC 2.7.4.6). Catalysed by nucleoside-diphosphate kinase: ndkB.

[Reaction sequence 50]
1. Sulfate <=> Adenylyl sulfate. ATP + Sulfate <=> Diphosphate + Adenylyl sulfate (R00529, EC 2.7.7.4). Catalysed by sulfate adenylyltransferase: cysN (FTV88_1460).
2. Adenylyl sulfate <=> 3'-Phosphoadenylyl sulfate. ATP + Adenylyl sulfate <=> ADP + 3'-Phosphoadenylyl sulfate (R00509, EC 2.7.1.25). Catalysed by adenylylsulfate kinase: cysC (FTV88_1458).
3. 3'-Phosphoadenylyl sulfate <=> Sulfite. Thioredoxin + 3'-Phosphoadenylyl sulfate <=> Thioredoxin disulfide + Sulfite + Adenosine 3',5'-bisphosphate (R02021, EC 1.8.4.8). Catalysed by phosphoadenosine phosphosulfate reductase: cysH (FTV88_1461).
4. Sulfite <=> Hydrogen sulfide. Hydrogen sulfide + 3 NADP+ + 3 H2O <=> Sulfite + 3 NADPH + 3 H+ (R00858, EC 1.8.1.2). Catalysed by anaerobic sulfite reductase subunit C: FTV88_2597.

[Reaction sequence 51 (genes listed for only part of it)]
1. GTP <=> (8S)-3',8-Cyclo-7,8-dihydroguanosine 5'-triphosphate. GTP + S-Adenosyl-L-methionine + Reduced acceptor <=> (8S)-3',8-Cyclo-7,8-dihydroguanosine 5'-triphosphate + 5'-Deoxyadenosine + L-Methionine + Acceptor (R09394, EC 4.1.99.22). Catalysed by GTP 3',8-cyclase: moaA (FTV88_0478), FTV88_2809.
2. (8S)-3',8-Cyclo-7,8-dihydroguanosine 5'-triphosphate <=> Precursor Z. (8S)-3',8-Cyclo-7,8-dihydroguanosine 5'-triphosphate + H2O <=> Precursor Z + Diphosphate (R11372, EC 4.6.1.17). Catalysed by cyclic pyranopterin monophosphate synthase: moaC (FTV88_0477).
3. Precursor Z <=> Molybdopterin. Reaction R09395. No gene is listed for this step.
4. Molybdopterin <=> Adenylated molybdopterin. ATP + Molybdopterin <=> Diphosphate + Adenylated molybdopterin (R09726, EC 2.7.7.75). Catalysed by molybdopterin adenylyltransferase: FTV88_0476.
5. Adenylated molybdopterin <=> Molybdoenzyme molybdenum cofactor. Adenylated molybdopterin + Molybdate <=> Molybdoenzyme molybdenum cofactor + AMP + H2O (R09735, EC 2.10.1.1). Catalysed by molybdopterin molybdotransferase: moeA (FTV88_0855), FTV88_0856.

[Reaction sequence 52 (genes listed for only part of it)]
1. UDP <=> dUDP. Reaction R02018. No gene is listed for this step.
2. dUDP <=> dUTP. Reaction R02331 (ndkB), as in step 8 of reaction sequence 49.
3. dUTP <=> dUMP. dUTP + H2O <=> dUMP + Diphosphate (R02100, EC 3.6.1.23). Catalysed by dUTP diphosphatase: FTV88_1577.
4. dUMP <=> dTMP. Reaction R02101 or R06613. No gene is listed for this step.
5. dTMP <=> dTDP. ATP + dTMP <=> ADP + dTDP (R02094, EC 2.7.4.9). Catalysed by dTMP kinase: tmk (FTV88_2581).
6. dTDP <=> dTTP. ATP + dTDP <=> ADP + dTTP (R02093, EC 2.7.4.6). Catalysed by nucleoside-diphosphate kinase: ndkB.

[Reaction sequence 53 (genes listed for only part of it)]
1. AMP <=> IMP. Reaction R00181. No gene is listed for this step.
2. IMP <=> Inosine. IMP + H2O <=> Inosine + Orthophosphate (R01126, EC 3.1.3.5). Catalysed by 5'/3'-nucleotidase: surE (FTV88_2169).
3. From the substrate of step 1: AMP <=> Adenosine. AMP + H2O <=> Adenosine + Orthophosphate (R00183, EC 3.1.3.5). Catalysed by 5'/3'-nucleotidase: surE.
4. Adenosine <=> Inosine. Adenosine + H2O <=> Inosine + Ammonia (R01560, EC 3.5.4.4). Catalysed by purine-nucleoside/S-methyl-5'-thioadenosine phosphorylase / adenosine deaminase: pgeF (FTV88_1834).
5. Inosine <=> Hypoxanthine. Inosine + Orthophosphate <=> Hypoxanthine + alpha-D-Ribose 1-phosphate (R01863, EC 2.4.2.1). Catalysed by purine-nucleoside/S-methyl-5'-thioadenosine phosphorylase / adenosine deaminase: pgeF.
6. Hypoxanthine <=> Xanthine. Reaction R01768 or R01769. No gene is listed for this step.
7. Xanthine <=> Urate. Reaction R02103 or R02107. No gene is listed for this step.

[Reaction sequence 54]
1. Chorismate <=> Prephenate (R01715, EC 5.4.99.5). Catalysed by chorismate mutase: aroH (FTV88_3353); chorismate mutase: FTV88_1643.
2. Prephenate <=> Phenylpyruvate. Prephenate <=> Phenylpyruvate + H2O + CO2 (R01373, EC 4.2.1.51). Catalysed by prephenate dehydratase: FTV88_1633.
3. Phenylpyruvate <=> L-Phenylalanine. L-Phenylalanine + 2-Oxoglutarate <=> Phenylpyruvate + L-Glutamate (R00694, EC 2.6.1.1, 2.6.1.9). Catalysed by histidinol-phosphate aminotransferase: hisC; aspartate aminotransferase: FTV88_0212.

[Reaction sequence 55]
1. Chorismate <=> Prephenate. Reaction R01715 (aroH, FTV88_1643), as in step 1 of reaction sequence 54.
2. Prephenate <=> 3-(4-Hydroxyphenyl)pyruvate. Prephenate + NAD+ <=> 3-(4-Hydroxyphenyl)pyruvate + CO2 + NADH + H+ (R01728, EC 1.3.1.12). Catalysed by prephenate dehydrogenase: tyrA (FTV88_1634).
3. 3-(4-Hydroxyphenyl)pyruvate <=> L-Tyrosine. L-Tyrosine + 2-Oxoglutarate <=> 3-(4-Hydroxyphenyl)pyruvate + L-Glutamate (R00734, EC 2.6.1.1, 2.6.1.9). Catalysed by histidinol-phosphate aminotransferase: hisC; aspartate aminotransferase: FTV88_0212.

[Reaction sequence 56 (genes listed for only part of it)]
1. Phosphoenolpyruvate <=> (2R)-O-Phospho-3-sulfolactate. (2R)-O-Phospho-3-sulfolactate <=> Sulfite + Phosphoenolpyruvate (R07476, EC 4.4.1.19). Catalysed by phosphosulfolactate synthase: comA (FTV88_0865).
2. (2R)-O-Phospho-3-sulfolactate <=> (2R)-3-Sulfolactate. (2R)-O-Phospho-3-sulfolactate + H2O <=> (2R)-3-Sulfolactate + Orthophosphate (R05789, EC 3.1.3.71). Catalysed by 2-phosphosulfolactate phosphatase: comB (FTV88_0866).
3. (2R)-3-Sulfolactate <=> 3-Sulfopyruvate. (2R)-3-Sulfolactate + NAD+ <=> 3-Sulfopyruvate + NADH + H+ (R07136, EC 1.1.1.37). Catalysed by malate dehydrogenase: mdh.
4. 3-Sulfopyruvate <=> Sulfoacetaldehyde. Reaction R05774. No gene is listed for this step.
5. Sulfoacetaldehyde <=> Coenzyme M. Reaction R09153. No gene is listed for this step.

[Reaction sequence 57 (genes listed for only part of it)]
1. L-Methionine <=> S-Adenosyl-L-methionine. Orthophosphate + Diphosphate + S-Adenosyl-L-methionine <=> ATP + L-Methionine + H2O (R00177, EC 2.5.1.6). Catalysed by S-adenosylmethionine synthetase: metK (FTV88_1878).
2. S-Adenosyl-L-methionine <=> S-Adenosyl-L-homocysteine. S-Adenosyl-L-methionine + DNA cytosine <=> S-Adenosyl-L-homocysteine + 5-Methylcytosine in DNA (R04858, EC 2.1.1.37). Catalysed by DNA (cytosine-5)-methyltransferase 1: FTV88_1533, FTV88_1576.
3. S-Adenosyl-L-homocysteine <=> L-Homocysteine. S-Adenosyl-L-homocysteine + H2O <=> Adenosine + L-Homocysteine (R00192, EC 3.13.2.1). Catalysed by adenosylhomocysteinase: ahcY (FTV88_2156).
4. L-Serine + L-Homocysteine <=> L-Cystathionine. Reaction R01290. No gene is listed for this step.

[Reaction sequence 58 (genes listed for only part of it)]
1. Pyruvate <=> (R)-2-Methylmalate. Reaction R07399. No gene is listed for this step.
2. (R)-2-Methylmalate <=> 2-Methylmaleate. (R)-2-Methylmalate <=> 2-Methylmaleate + H2O (R03896, EC 4.2.1.35). Catalysed by 3-isopropylmalate/(R)-2-methylmalate dehydratase large subunit: leuC; 3-isopropylmalate/(R)-2-methylmalate dehydratase small subunit: leuD.
3. 2-Methylmaleate <=> D-erythro-3-Methylmalate. 2-Methylmaleate + H2O <=> D-erythro-3-Methylmalate (R03898, EC 4.2.1.35). Catalysed by 3-isopropylmalate/(R)-2-methylmalate dehydratase large subunit: leuC; 3-isopropylmalate/(R)-2-methylmalate dehydratase small subunit: leuD.
4. D-erythro-3-Methylmalate <=> 2-Oxobutanoate. 2-Oxobutanoate + CO2 + NADH + H+ <=> D-erythro-3-Methylmalate + NAD+ (R00994, EC 1.1.1.85). Catalysed by 3-isopropylmalate dehydrogenase: leuB.

[Reaction sequence 59 (genes listed for only part of it)]
1. D-Glucose 1-phosphate <=> UDP-glucose. UTP + D-Glucose 1-phosphate <=> Diphosphate + UDP-glucose (R00289, EC 2.7.7.9). Catalysed by UTP--glucose-1-phosphate uridylyltransferase: galU (FTV88_1024).
2. UDP-glucose <=> Amylose. Reaction R00292. No gene is listed for this step.
3. From the substrate of step 1: D-Glucose 1-phosphate <=> ADP-glucose. Reaction R00948. No gene is listed for this step.
4. ADP-glucose <=> Amylose. ADP-glucose + Amylose <=> ADP + Amylose (R02421, EC 2.4.1.21). Catalysed by starch synthase: FTV88_0976.
5. Amylose <=> Starch (R02110, EC 2.4.1.18). Catalysed by 1,4-alpha-glucan branching enzyme: FTV88_1443, FTV88_1742.

[Reaction sequence 60 (genes listed for only part of it)]
1. Chorismate <=> 3-[(1-Carboxyvinyl)oxy]benzoate. Chorismate <=> 3-[(1-Carboxyvinyl)oxy]benzoate + H2O (R10666, EC 4.2.1.151). Catalysed by chorismate dehydratase: FTV88_1660.
2. 3-[(1-Carboxyvinyl)oxy]benzoate <=> 6-Amino-6-deoxyfutalosine. S-Adenosyl-L-methionine + 3-[(1-Carboxyvinyl)oxy]benzoate + H2O <=> 6-Amino-6-deoxyfutalosine + L-Methionine + HCO3- (R10667, EC 2.5.1.120). Catalysed by aminodeoxyfutalosine synthase: mqnE (FTV88_1659).
3. 6-Amino-6-deoxyfutalosine <=> Dehypoxanthine futalosine. Reaction R10668. No gene is listed for this step.
4. Dehypoxanthine futalosine <=> Cyclic dehypoxanthine futalosine. Dehypoxanthine futalosine + S-Adenosyl-L-methionine <=> Cyclic dehypoxanthine futalosine + 5'-Deoxyadenosine + L-Methionine (R08588, EC 1.21.98.1). Catalysed by cyclic dehypoxanthinyl futalosine synthase: mqnC (FTV88_1661).
5. Cyclic dehypoxanthine futalosine <=> 1,4-Dihydroxy-6-naphthoate. Reaction R08589. No gene is listed for this step.

[Reaction sequence 61 (genes listed for only part of it)]
1. 5-(2-Hydroxyethyl)-4-methylthiazole <=> 4-Methyl-5-(2-phosphooxyethyl)thiazole. Reaction R04448. No gene is listed for this step.
2. New starting compound: 4-Amino-5-hydroxymethyl-2-methylpyrimidine <=> 4-Amino-2-methyl-5-(phosphooxymethyl)pyrimidine. ATP + 4-Amino-5-hydroxymethyl-2-methylpyrimidine <=> ADP + 4-Amino-2-methyl-5-(phosphooxymethyl)pyrimidine (R03471, EC 2.7.1.49). Catalysed by hydroxymethylpyrimidine/phosphomethylpyrimidine kinase: thiD.
3. 4-Amino-2-methyl-5-(phosphooxymethyl)pyrimidine <=> 4-Amino-5-hydroxymethyl-2-methylpyrimidine diphosphate. Reaction R04509 (thiD), as in step 7 of reaction sequence 45.
4. 4-Amino-5-hydroxymethyl-2-methylpyrimidine diphosphate + 4-Methyl-5-(2-phosphooxyethyl)thiazole <=> Thiamin monophosphate. 4-Amino-5-hydroxymethyl-2-methylpyrimidine diphosphate + 4-Methyl-5-(2-phosphooxyethyl)thiazole <=> Diphosphate + Thiamin monophosphate (R03223, EC 2.5.1.3). Catalysed by thiamine-phosphate pyrophosphorylase: FTV88_0982, FTV88_0983.

[Reaction sequence 62 (genes listed for only part of it)]
1. 3-Phospho-D-glycerate <=> 3-Phosphonooxypyruvate. 3-Phospho-D-glycerate + NAD+ <=> 3-Phosphonooxypyruvate + NADH + H+ (R01513, EC 1.1.1.95). Catalysed by D-3-phosphoglycerate dehydrogenase / 2-oxoglutarate reductase: serA (FTV88_2445).
2. 3-Phosphonooxypyruvate <=> O-Phospho-L-serine. O-Phospho-L-serine + 2-Oxoglutarate <=> 3-Phosphonooxypyruvate + L-Glutamate (R04173, EC 2.6.1.52). Catalysed by phosphoserine aminotransferase: serC (FTV88_1732).
3. O-Phospho-L-serine <=> L-Serine. Reaction R00582. No gene is listed for this step.

[Reaction sequence 63]
1. L-Glutamate <=> gamma-L-Glutamyl-L-cysteine. ATP + L-Glutamate + L-Cysteine <=> ADP + Orthophosphate + gamma-L-Glutamyl-L-cysteine (R00894, EC 6.3.2.2). Catalysed by glutamate---cysteine ligase: gshAB (FTV88_0636).
2. gamma-L-Glutamyl-L-cysteine <=> Glutathione. ATP + gamma-L-Glutamyl-L-cysteine + Glycine <=> ADP + Orthophosphate + Glutathione (R00497, EC 6.3.2.3). Catalysed by glutamate---cysteine ligase / glutathione synthase: gshAB.

[Reaction sequence 64 (genes listed for only part of it)]
1. GMP <=> Guanosine. GMP + H2O <=> Guanosine + Orthophosphate (R01227, EC 3.1.3.5). Catalysed by 5'/3'-nucleotidase: surE.
2. Guanosine <=> Guanine. Guanosine + Orthophosphate <=> Guanine + alpha-D-Ribose 1-phosphate (R02147, EC 2.4.2.1). Catalysed by purine-nucleoside/S-methyl-5'-thioadenosine phosphorylase / adenosine deaminase: pgeF.
3. Guanine <=> Xanthine. Reaction R01676. No gene is listed for this step.
4. Xanthine <=> Urate. Reaction R02103 or R02107. No gene is listed for this step.

[Reaction sequence 65 (genes listed for only part of it)]
1. D-Glucose 1-phosphate <=> CDP-glucose. CTP + D-Glucose 1-phosphate <=> Diphosphate + CDP-glucose (R00956, EC 2.7.7.33). Catalysed by glucose-1-phosphate cytidylyltransferase: rfbF (FTV88_2804).
2. CDP-glucose <=> CDP-4-dehydro-6-deoxy-D-glucose. CDP-glucose <=> CDP-4-dehydro-6-deoxy-D-glucose + H2O (R02426, EC 4.2.1.45). Catalysed by CDP-glucose 4,6-dehydratase: rfbG (FTV88_2803).
3. CDP-4-dehydro-6-deoxy-D-glucose <=> CDP-4-dehydro-3,6-dideoxy-D-glucose. Reaction R03391 or R03392. No gene is listed for this step.
4. CDP-4-dehydro-3,6-dideoxy-D-glucose <=> CDP-abequose. Reaction R08711. No gene is listed for this step.

[Further reactions]
- 3-Oxohexanoyl-CoA <=> Butanoyl-CoA + Acetyl-CoA. Acetyl-CoA + Butanoyl-CoA <=> CoA + 3-Oxohexanoyl-CoA (R01177, EC 2.3.1.9). Catalysed by acetyl-CoA C-acetyltransferase: FTV88_0567, FTV88_1292.
- Crotonoyl-CoA <=> (S)-3-Hydroxybutanoyl-CoA. (S)-3-Hydroxybutanoyl-CoA <=> Crotonoyl-CoA + H2O (R03026, EC 4.2.1.150). Catalysed by short-chain-enoyl-CoA hydratase: FTV88_1282, FTV88_1295.
- Acetoacetyl-CoA <=> Acetyl-CoA. 2 Acetyl-CoA <=> CoA + Acetoacetyl-CoA (R00238, EC 2.3.1.9). Catalysed by acetyl-CoA C-acetyltransferase: FTV88_0567, FTV88_1292.
- (R)-Methylmalonyl-CoA <=> Succinyl-CoA (R00833, EC 5.4.99.2). Catalysed by methylmalonyl-CoA mutase, N-terminal domain: FTV88_1287, FTV88_3235; methylmalonyl-CoA mutase, C-terminal domain: FTV88_1288, mceE (FTV88_3236).
- 2-Hydroxymuconate <=> gamma-Oxalocrotonate (R03966, EC 5.3.2.6). Catalysed by 4-oxalocrotonate tautomerase: FTV88_2027.
- Acetaldehyde <=> Acetyl-CoA. Acetaldehyde + CoA + NAD+ <=> Acetyl-CoA + NADH + H+ (R00228, EC 1.2.1.10). Catalysed by acetaldehyde dehydrogenase / alcohol dehydrogenase: FTV88_1494.
- 2-Hydroxy-5-methyl-cis,cis-muconate <=> 2-Oxo-5-methyl-cis-muconate (R05389, EC 5.3.2.6). Catalysed by 4-oxalocrotonate tautomerase: FTV88_2027.
- 2-Oxoglutarate + Acetyl-CoA <=> (R)-2-Hydroxybutane-1,2,4-tricarboxylate. Acetyl-CoA + H2O + 2-Oxoglutarate <=> (R)-2-Hydroxybutane-1,2,4-tricarboxylate + CoA (R00271, EC 2.3.3.14). Catalysed by homocitrate synthase NifV: FTV88_1447, FTV88_2463.
- 2-Oxoglutarate <=> L-Glutamate. L-Glutamate + NADP+ + H2O <=> 2-Oxoglutarate + Ammonia + NADPH + H+ (R00248, EC 1.4.1.13, 1.4.1.4). Catalysed by glutamate dehydrogenase (NADP+): FTV88_2506; glutamate synthase (NADPH) large chain: FTV88_2516; glutamate synthase (NADPH) small chain: FTV88_0367, gltD (FTV88_2518), FTV88_2538.
- 7,8-Dihydroneopterin <=> 6-(Hydroxymethyl)-7,8-dihydropterin. 7,8-Dihydroneopterin <=> Glycolaldehyde + 6-(Hydroxymethyl)-7,8-dihydropterin (R03504, EC 4.1.2.25). Catalysed by dihydroneopterin aldolase / 2-amino-4-hydroxy-6-hydroxymethyldihydropteridine diphosphokinase: folB (FTV88_2661).
- 6-(Hydroxymethyl)-7,8-dihydropterin <=> 6-Hydroxymethyl-7,8-dihydropterin diphosphate. ATP + 6-(Hydroxymethyl)-7,8-dihydropterin <=> AMP + 6-Hydroxymethyl-7,8-dihydropterin diphosphate (R03503, EC 2.7.6.3). Catalysed by dihydroneopterin aldolase / 2-amino-4-hydroxy-6-hydroxymethyldihydropteridine diphosphokinase: folB.
- 6-(Hydroxymethyl)-7,8-dihydropterin <=> Dihydropteroate. 6-(Hydroxymethyl)-7,8-dihydropterin + 4-Aminobenzoate <=> Dihydropteroate + H2O (R03066, EC 2.5.1.15). Catalysed by dihydropteroate synthase: folP (FTV88_2660).
- 6-Hydroxymethyl-7,8-dihydropterin diphosphate <=> Dihydropteroate. 6-Hydroxymethyl-7,8-dihydropterin diphosphate + 4-Aminobenzoate <=> Diphosphate + Dihydropteroate (R03067, EC 2.5.1.15). Catalysed by dihydropteroate synthase: folP.
- Dihydropteroate <=> Dihydrofolate. ATP + Dihydropteroate + L-Glutamate <=> ADP + Orthophosphate + Dihydrofolate (R02237, EC 6.3.2.12, 6.3.2.17). Catalysed by dihydrofolate synthase / folylpolyglutamate synthase: folC (FTV88_1128).
- 5'-Methylthioadenosine <=> S-Methyl-5-thio-D-ribose 1-phosphate. 5'-Methylthioadenosine + Orthophosphate <=> Adenine + S-Methyl-5-thio-D-ribose 1-phosphate (R01402, EC 2.4.2.28). Catalysed by purine-nucleoside/S-methyl-5'-thioadenosine phosphorylase / adenosine deaminase: pgeF.
- S-Methyl-5-thio-D-ribose 1-phosphate <=> S-Methyl-5-thio-D-ribulose 1-phosphate (R04420, EC 5.3.1.23). Catalysed by methylthioribose-1-phosphate isomerase: mtnA (FTV88_2029).
- 15-cis-Phytoene <=> all-trans-Phytofluene. 15-cis-Phytoene + Acceptor <=> all-trans-Phytofluene + Reduced acceptor (R09692, EC 1.3.99.28, 1.3.99.29, 1.3.99.31). Catalysed by phytoene desaturase: FTV88_2648, FTV88_3059.
- all-trans-Phytofluene <=> all-trans-zeta-Carotene. all-trans-Phytofluene + Acceptor <=> all-trans-zeta-Carotene + Reduced acceptor (R04787, EC 1.3.99.28, 1.3.99.29, 1.3.99.31). Catalysed by phytoene desaturase: FTV88_2648, FTV88_3059.

This pathway is Metabolic pathways - Heliorestis convoluta.
KEGG pathway hcv01100
